One subsystem of AGORA2 Streptococcus agalactiae STIR CD 14, a genome-scale metabolic model of Streptococcus agalactiae STIR CD 14, version 2.01: 5 reactions and 4 genes.

1. UDP-apiose:apigenin 7-O-beta-D-glucoside 2-O-beta-D-apiofuranosyltransferase
   Apigenin 7-O-beta-D-glucoside + UDP-apiose ⇌ Apigenin 7-O-[beta-D-apiosyl-(1->2)-beta-D-glucoside] + H+ + UDP  (cytosol)
   Genes: SAG0124_RS118580

2. Digalacturonate hydrolase
   Digalacturonate + H2O ⇌ 2 D-Galacturonate  (cytosol)
   Genes: SAG0124_RS117560

3. a-galactosidase (melibiose), EC 3.2.1.22
   H2O + Melibiose → D-Galactose + D-glucose  (cytosol)
   Genes: SAG0124_RS114665 or WP_001122132.1

4. a-galactosidase (stachyose), EC 3.2.1.22
   H2O + Stachyose ⇌ D-Galactose + Raffinose  (cytosol)
   Genes: SAG0124_RS114665 or WP_001122132.1

5. Raffinose galactohydrolase, EC 3.2.1.22
   H2O + Raffinose → D-Galactose + Sucrose  (cytosol)
   Genes: SAG0124_RS114665 or WP_001122132.1

Genes: SAG0124_RS118580, SAG0124_RS117560, SAG0124_RS114665, WP_001122132.1

Subsystem: Plant polysaccharide degradation